AGORA2 Escherichia coli O111 H8 str CVM9634: Bile acid metabolism
Organism: Escherichia coli O111 H8 str CVM9634
3 reactions.

reaction | equation | compartment | EC | gene rule | PMID
7-alpha-hydroxysteroid dehydrogenase | Cholate + Nicotinamide adenine dinucleotide <-> 3alpha,12alpha-Dihydroxy-7-oxo-5beta-cholanate + proton + Nicotinamide adenine dinucleotide - reduced | cytosol | - | - | -
7-alpha hydroxysteroid dehydrogenase, NAD+ dependent, cholate specific, periplasmatic | Cholate [periplasm] + Nicotinamide adenine dinucleotide [cytosol] <-> 3alpha,12alpha-Dihydroxy-7-oxo-5beta-cholanate [periplasm] + proton [cytosol] + Nicotinamide adenine dinucleotide - reduced [cytosol] | several | - | - | -
7-alpha hydroxysteroid dehydrogenase, NAD+ dependent, chenodeoxycholate specific, periplasmatic | chenodeoxycholate [periplasm] + Nicotinamide adenine dinucleotide [cytosol] <-> 7-Dehydrochenodeoxycholate [periplasm] + proton [cytosol] + Nicotinamide adenine dinucleotide - reduced [cytosol] | several | - | - | -